2-methylpropene degradation in an organism or community that the file does not name
Subsystem of SGB_021 (petemeng/metagenomics-best-practices), a genome-scale metabolic model of an organism or community that the file does not name. It holds 6 reactions and 2 genes.

reaction | equation | compartment | EC | gene rule | PMID
ethylene oxide hydrolase | H2O + Ethylene oxide => 1,2-Ethanediol | cytosol | 3.3.2.10 | SGB_021__k141_2621_2 | -
14,15-EET hydrolase | H2O + 14,15-EET <=> 14,15-DHET | cytosol | 3.3.2.10 | SGB_021__k141_2621_2 | -
11,12-EET hydrolase | H2O + 11,12-EET <=> 11,12-DHET | cytosol | 3.3.2.10 | SGB_021__k141_2621_2 | -
8,9-EET hydrolase | H2O + 8,9-EET <=> 8,9-DHET | cytosol | 3.3.2.10 | SGB_021__k141_2621_2 | -
5,6-EET hydrolase | H2O + 5,6-EET <=> 5,6-DHET | cytosol | 3.3.2.10 | SGB_021__k141_2621_2 | -
phenazine-1-carboxylic acid synthesis, step 2 | H2O + 2-amino-2-deoxyisochorismic acid => H+ + Pyruvate + trans-2,3-dihydro-3-hydroxyanthranilic acid | cytosol | 1.1.1.399 | SGB_021__k141_53745_9 | -